Amino sugar and nucleotide sugar metabolism in Methylocella silvestris (strain BL2 / DSM 15510 / NCIMB 13906)
Subsystem of Path2Models BMID000000141260, a genome-scale metabolic model of Methylocella silvestris (strain BL2 / DSM 15510 / NCIMB 13906). It holds 31 reactions and 41 genes.
The model assigns no subsystems; reactions are grouped by the KEGG pathway of their KEGG reaction, so a group may be only a fragment of its pathway. Arrows are two-way because the pipeline did not curate directions.

- H(+) + GDP-4-dehydro-6-deoxy-alpha-D-mannose(2-) + NADPH <=> GDP-beta-L-fucose(2-) + NADP(+) in the intracellular. GDP-L-fucose:NADP+ 4-oxidoreductase (3,5-epimerizing) (EC 1.1.1.271), encoded by Msil_0081. KEGG R05692.
- H(+) + UDP-N-acetyl-3-O-(1-carboxylatovinyl)-alpha-D-glucosamine + NADPH <=> NADP(+) + UDP-N-acetyl-alpha-D-muramate in the intracellular. UDP-N-acetylmuramate:NADP+ oxidoreductase (EC 1.1.1.158), encoded by Msil_3489 or MetaCyc_GCND_3542_MONOMER. KEGG R03192.
- H(+) + CDP-4-dehydro-6-deoxy-D-glucose(2-) + NADPH <=> CDP-4-dehydro-3,6-dideoxy-D-glucose(2-) + H2O + NADP(+) in the intracellular. CDP-4-dehydro-3,6-dideoxy-D-glucose:NADP+ 3-oxydoreductase (EC 1.17.1.1), encoded by Msil_1650. KEGG R03392.
- H(+) + NADH(2-) + CDP-4-dehydro-6-deoxy-D-glucose(2-) <=> CDP-4-dehydro-3,6-dideoxy-D-glucose(2-) + H2O + NAD(+) in the intracellular. CDP-4-dehydro-3,6-dideoxy-D-glucose:NAD+ 3-oxydoreductase (EC 1.17.1.1), encoded by Msil_1650. KEGG R03391.
- H2O + UDP-D-glucose(2-) + 2 NAD(+) <=> 3 H(+) + 2 NADH(2-) + UDP-alpha-D-glucuronate(3-) in the intracellular. UDP-glucose:NAD+ 6-oxidoreductase (EC 1.1.1.22), encoded by Msil_2329 or MetaCyc_GCND_2373_MONOMER. KEGG R00286.
- H(+) + NADH(2-) + UDP-N-acetyl-3-O-(1-carboxylatovinyl)-alpha-D-glucosamine <=> UDP-N-acetyl-alpha-D-muramate + NAD(+) in the intracellular. UDP-N-acetylmuramate:NADP+ oxidoreductase (EC 1.1.1.158), encoded by Msil_3489. KEGG R03191.
- UDP-alpha-D-galacturonate <=> UDP-alpha-D-glucuronate(3-) in the intracellular. UDP-glucuronate 4-epimerase (EC 5.1.3.6), encoded by Msil_1168. KEGG R01385.
- H2O + GDP-4-dehydro-6-deoxy-alpha-D-mannose(2-) <=> GDP-alpha-D-mannose in the intracellular. GDP-mannose 4,6-hydro-lyase (GDP-4-dehydro-6-deoxy-D-mannose-forming) (EC 4.2.1.47), encoded by Msil_0082 or MetaCyc_GCND_82_MONOMER. KEGG R00888.
- H(+) + GTP + alpha-D-mannose 1-phosphate(2-) <=> diphosphate(3-) + GDP-alpha-D-mannose in the intracellular. GTP:alpha-D-mannose-1-phosphate guanylyltransferase (EC 2.7.7.13), encoded by Msil_1595 or MetaCyc_GCND_1624_MONOMER. KEGG R00885.
- H(+) + GDP-alpha-D-mannose + phosphate <=> H(+) + GDP(2-) + alpha-D-mannose 1-phosphate(2-) in the intracellular. GDP:D-mannose-1-phosphate guanylyltransferase (EC 2.7.7.22), encoded by Msil_1595 or MetaCyc_GCND_1624_MONOMER. KEGG R00883.
- alpha-D-mannose 1-phosphate(2-) <=> D-mannopyranose 6-phosphate(2-) in the intracellular. D-mannose 6-phosphate 1,6-phosphomutase (EC 5.4.2.8), encoded by Msil_2810 or MetaCyc_GCND_796_MONOMER. KEGG R01818.
- 2 H(+) + D-mannopyranose 6-phosphate(2-) + Protein histidine <=> D-mannopyranose + Protein N(pi)-phospho-L-histidine in the intracellular. Protein-N(pai)-phosphohistidine:sugar N(pai)-phosphotransferase (EC 2.7.1.69), encoded by Msil_0252. KEGG R02630.
- H(+) + D-mannopyranose 6-phosphate(2-) + ADP <=> D-mannopyranose + ATP in the intracellular. ATP:D-mannose 6-phosphotransferase (EC 2.7.1.1, 2.7.1.7), encoded by Msil_0252. KEGG R01326.
- beta-D-fructofuranose 6-phosphate(2-) <=> D-mannopyranose 6-phosphate(2-) in the intracellular. D-mannose-6-phosphate aldose-ketose-isomerase (EC 5.3.1.8), encoded by Msil_0663 or Msil_1059 or Msil_1595 or MetaCyc_GCND_1082_MONOMER or MetaCyc_GCND_677_MONOMER. KEGG R00772, R01819.
- H(+) + diphosphate(3-) + UDP-D-glucose(2-) <=> H(+) + UTP (3-) + alpha-D-glucose 1-phosphate(2-) in the intracellular. UTP:alpha-D-glucose-1-phosphate uridylyltransferase (EC 2.7.7.9), encoded by Msil_3697 or MetaCyc_GCND_3752_MONOMER. KEGG R00289.
- alpha-D-glucose 6-phosphate(2-) <=> alpha-D-glucose 1-phosphate(2-) in the intracellular. alpha-D-Glucose 1-phosphate 1,6-phosphomutase (EC 5.4.2.10, 5.4.2.2, 5.4.2.5, 5.4.2.6, 5.4.2.8), encoded by Msil_0212 or Msil_2810 or MetaCyc_GCND_215_MONOMER or MetaCyc_GCND_2854_MONOMER. KEGG R00959.
- H(+) + ATP + alpha-D-glucose 1-phosphate(2-) <=> diphosphate(3-) + ADP-D-glucose in the intracellular. ATP:alpha-D-glucose-1-phosphate adenylyltransferase (EC 2.7.7.27), encoded by Msil_0214 or MetaCyc_GCND_217_MONOMER. KEGG R00948.
- H(+) + diphosphate(3-) + UDP-N-acetyl-alpha-D-glucosamine(2-) <=> H(+) + UTP (3-) + N-acetyl-alpha-D-glucosamine 1-phosphate(2-) in the intracellular. UTP:N-acetyl-alpha-D-glucosamine-1-phosphate uridylyltransferase (EC 2.7.7.23), encoded by Msil_0709 or MetaCyc_GCND_725_MONOMER. KEGG R00416.
- H(+) + CoA + N-acetyl-alpha-D-glucosamine 1-phosphate(2-) <=> acetyl-CoA(4-) + alpha-D-glucosamine 1-phosphate(1-) in the intracellular. Acetyl-CoA:D-glucosamine-1-phosphate N-acetyltransferase (EC 2.3.1.157), encoded by Msil_0709 or MetaCyc_GCND_725_MONOMER. KEGG R05332.
- alpha-D-glucosamine 1-phosphate(1-) <=> 2-ammonio-2-deoxy-D-glucopyranose 6-phosphate(1-) in the intracellular. D-Glucosamine 1-phosphate 1,6-phosphomutase (EC 5.4.2.10, 5.4.2.2), encoded by Msil_0777 or MetaCyc_GCND_796_MONOMER. KEGG R02060.
- L-glutamine zwitterion + beta-D-fructofuranose 6-phosphate(2-) <=> 2-ammonio-2-deoxy-D-glucopyranose 6-phosphate(1-) + L-glutamate in the intracellular. L-glutamine:D-fructose-6-phosphate isomerase (deaminating) (EC 2.6.1.16), encoded by Msil_0708 or Msil_0552 or MetaCyc_GCND_724_MONOMER. KEGG R00768.
- H2O + 2-ammonio-2-deoxy-D-glucopyranose 6-phosphate(1-) <=> NH4(+) + beta-D-fructofuranose 6-phosphate(2-) in the intracellular. D-glucosamine-6-phosphate aminohydrolase (ketol isomerizing) (EC 3.5.99.6), encoded by Msil_0552 or Msil_0708. KEGG R00765.
- beta-D-fructofuranose 6-phosphate(2-) <=> alpha-D-glucose 6-phosphate(2-) in the intracellular. alpha-D-Glucose 6-phosphate ketol-isomerase (EC 5.3.1.9), encoded by Msil_1859 or MetaCyc_GCND_1893_MONOMER. KEGG R02740.
- H(+) + alpha-D-glucose 6-phosphate(2-) + ADP <=> ATP + alpha-D-glucose in the intracellular. ATP:alpha-D-glucose 6-phosphotransferase (EC 2.7.1.1, 2.7.1.2), encoded by Msil_0161. KEGG R01786.
- an oligophosphate + alpha-D-glucose <=> an oligophosphate + alpha-D-glucose 6-phosphate(2-) in the intracellular. Polyphosphate:D-glucose 6-phosphotransferase (EC 2.7.1.63), encoded by Msil_0161. KEGG R02189.
- H(+) + ADP + beta-D-fructofuranose 6-phosphate(2-) <=> beta-D-fructofuranose + ATP in the intracellular. ATP:D-fructose 6-phosphotransferase (EC 2.7.1.1, 2.7.1.4), encoded by Msil_0618. KEGG R00760, R00867.
- alpha-D-galactose 1-phosphate(2-) + UDP-D-glucose(2-) <=> alpha-D-glucose 1-phosphate(2-) + UDP-alpha-D-galactose in the intracellular. UDP-glucose:alpha-D-galactose-1-phosphate uridylyltransferase (EC 2.7.7.12), no gene assigned. KEGG R00955.
- UDP-D-glucose(2-) <=> UDP-alpha-D-galactose in the intracellular. UDP-glucose 4-epimerase (EC 5.1.3.2), encoded by Msil_2717 or Msil_3696 or MetaCyc_GCND_3751_MONOMER. KEGG R00291.
- UDP-N-acetyl-alpha-D-glucosamine(2-) + phosphoenolpyruvate <=> UDP-N-acetyl-3-O-(1-carboxylatovinyl)-alpha-D-glucosamine + phosphate in the intracellular. Phosphoenolpyruvate:UDP-N-acetyl-D-glucosamine 1-carboxyvinyl-transferase (EC 2.5.1.7), encoded by Msil_1429 or MetaCyc_GCND_1454_MONOMER. KEGG R00660.
- N,N'-diacetylchitobiose + H2O <=> 2 N-acetyl-D-glucosamine in the intracellular. chitobiose N-acetylglucosaminohydrolase (EC 3.2.1.52), encoded by Msil_2248. KEGG R00022, R06141.
- (R)-lactate + N-acetyl-D-glucosamine 6-phosphate <=> N-acetyl-beta-muramate 6-phosphate + H2O in the intracellular. N-acetylmuramate 6-phosphate hydro-lyase (N-acetyl-D-glucosamine 6-phosphate forming) (EC 4.2.1.126), no gene assigned. KEGG R08555.

Genes: Msil_1859, MetaCyc_GCND_1893_MONOMER, Msil_0212, Msil_2810, MetaCyc_GCND_215_MONOMER, MetaCyc_GCND_2854_MONOMER, Msil_0161, Msil_3697, MetaCyc_GCND_3752_MONOMER, Msil_2329, MetaCyc_GCND_2373_MONOMER, Msil_0252, Msil_0618, Msil_0663, Msil_1059, Msil_1595, MetaCyc_GCND_1082_MONOMER, MetaCyc_GCND_677_MONOMER, MetaCyc_GCND_796_MONOMER, Msil_0081, Msil_0082, MetaCyc_GCND_82_MONOMER, MetaCyc_GCND_1624_MONOMER, Msil_2717, Msil_3696, MetaCyc_GCND_3751_MONOMER, Msil_0708, Msil_0552, MetaCyc_GCND_724_MONOMER, Msil_1168, Msil_0214, MetaCyc_GCND_217_MONOMER, Msil_0709, MetaCyc_GCND_725_MONOMER, Msil_0777, Msil_1429, MetaCyc_GCND_1454_MONOMER, Msil_3489, MetaCyc_GCND_3542_MONOMER, Msil_2248, Msil_1650